Starch and sucrose metabolism in [Clostridium] sp. CAG:307 (metagenomic species pangenome msp_0527)
Subsystem of Gut microbiome atlas model msp_0527, a genome-scale metabolic model of [Clostridium] sp. CAG:307 (metagenomic species pangenome msp_0527). It holds 10 reactions.
The model file names no subsystems; reactions are grouped by the subsystem or pathway that their identifiers have in BiGG, VMH, KEGG or MetaCyc, so a group may be only a fragment of its pathway.

1. beta-D-Glucoside glucohydrolase, EC 3.2.1.21
   H2O + CELB -> 2 beta-D-Glucose  (cytosol)

2. 1,4-beta-D-Glucan glucohydrolase, EC 3.2.1.74, 3.2.1.21
   H2O + CELB -> 2 D-Glucose  (cytosol)

3. Amylomaltase (maltotriose), EC 2.4.1.25
   Maltose + Amylotriose <-> D-Glucose + Maltotetraose  (cytosol)

4. Amylomaltase (maltotetraose), EC 2.4.1.25
   Maltose + Maltotetraose <-> D-Glucose + Maltopentaose  (cytosol)

5. Amylomaltase (maltopentaose), EC 2.4.1.25
   Maltose + Maltopentaose <-> D-Glucose + Maltohexaose  (cytosol)

6. beta-D-Glucose 1-phosphate 1,6-phosphomutase, EC 5.4.2.6
   beta-D-Glucose 1-phosphate <-> beta-D-Glucose 6-phosphate  (cytosol)

7. 1,4-alpha-D-Glucan:orthophosphate alpha-D-glucosyltransferase, EC 2.4.1.1
   Phosphate + H+ + Starch <-> Glucose-1-phosphate + Amylose  (cytosol)

8. ATP:alpha-D-glucose-1-phosphate adenyltransferase, EC 2.7.7.27
   ATP + Glucose-1-phosphate <-> PPi + ADPglucose  (cytosol)

9. D-Glucoside glucohydrolase, EC 3.2.1.21
   H2O + D-Glucoside -> D-Glucose + ROH  (cytosol)

10. 1,4-alpha-D-Glucan maltohydrolase, EC 3.2.1.2
   Starch -> 4 D-Glucose + Maltose  (cytosol)